Biosynthesis of amino acids - Sulfurifustis variabilis
KEGG pathway sva01230
Organism: Sulfurifustis variabilis (Prokaryotes > Bacteria > other Gammaproteobacteria > Sulfurifustis)
The steps and any description are KEGG's general ones. This genome's genes are matched to them by orthology.
Class: Pathway map

This map presents a modular architecture of the biosynthesis pathways of twenty amino acids, which may be viewed as consisting of the core part and its extensions. The core part is the KEGG module for conversion of three-carbon compounds from glyceraldehyde-3P to pyruvate, together with the pathways around serine and glycine. This KEGG module is the most conserved one in the KEGG MODULE database and is found in almost all the completely sequenced genomes. The extensions are the pathways containing the reaction modules RM001, RM033, RM032, and RM002 for biosynthesis of branched-chain amino acids (left) and basic amino acids (bottom), and the pathways for biosynthesis of histidine and aromatic amino acids (top right). It is interesting to note that the so-called essential amino acids that cannot be synthesized in human and other organisms generally appear in these extensions. Furthermore, the bottom extension of basic amino acids appears to be most divergent containing multiple pathways for lysine biosynthesis and multiple gene sets for arginine biosynthesis.

[Valine/isoleucine biosynthesis, pyruvate => valine / 2-oxobutanoate => isoleucine (module M00019, complete in this genome)]
(1) Pyruvate => (S)-2-Acetolactate. (S)-2-Acetolactate + CO2 <=> 2 Pyruvate (R00226, EC 2.2.1.6). Catalysed by acetolactate synthase I/II/III large subunit: SVA_0733, SVA_2689; acetolactate synthase I/III small subunit: SVA_0734.
(2) (S)-2-Acetolactate <=> 3-Hydroxy-3-methyl-2-oxobutanoic acid (R05071, EC 1.1.1.86). Catalysed by ketol-acid reductoisomerase: SVA_0735.
(3) 3-Hydroxy-3-methyl-2-oxobutanoic acid => (R)-2,3-Dihydroxy-3-methylbutanoate. (R)-2,3-Dihydroxy-3-methylbutanoate + NADP+ <=> 3-Hydroxy-3-methyl-2-oxobutanoic acid + NADPH + H+ (R04440, EC 1.1.1.86). Catalysed by ketol-acid reductoisomerase: SVA_0735.
- Alternative to steps 2-3: (S)-2-Acetolactate => (R)-2,3-Dihydroxy-3-methylbutanoate. (R)-2,3-Dihydroxy-3-methylbutanoate + NADP+ <=> (S)-2-Acetolactate + NADPH + H+ (R04439, EC 1.1.1.86). Catalysed by ketol-acid reductoisomerase: SVA_0735.
(4) (R)-2,3-Dihydroxy-3-methylbutanoate => 3-Methyl-2-oxobutanoic acid. (R)-2,3-Dihydroxy-3-methylbutanoate <=> 3-Methyl-2-oxobutanoic acid + H2O (R04441, EC 4.2.1.9). Catalysed by dihydroxy-acid dehydratase: SVA_2314.
(5) 3-Methyl-2-oxobutanoic acid <=> L-Valine. L-Valine + 2-Oxoglutarate <=> 3-Methyl-2-oxobutanoic acid + L-Glutamate (R01214, EC 2.6.1.42). Catalysed by branched-chain amino acid aminotransferase: SVA_3817.
(6) New starting compound: 2-Oxobutanoate => (S)-2-Aceto-2-hydroxybutanoate. Pyruvate + 2-Oxobutanoate <=> (S)-2-Aceto-2-hydroxybutanoate + CO2 (R08648, EC 2.2.1.6). Catalysed by acetolactate synthase I/II/III large subunit: SVA_0733, SVA_2689; acetolactate synthase I/III small subunit: SVA_0734.
(7) (S)-2-Aceto-2-hydroxybutanoate <=> (R)-3-Hydroxy-3-methyl-2-oxopentanoate (R05069, EC 1.1.1.86). Catalysed by ketol-acid reductoisomerase: SVA_0735.
(8) (R)-3-Hydroxy-3-methyl-2-oxopentanoate => (R)-2,3-Dihydroxy-3-methylpentanoate. (R)-2,3-Dihydroxy-3-methylpentanoate + NADP+ <=> (R)-3-Hydroxy-3-methyl-2-oxopentanoate + NADPH + H+ (R05068, EC 1.1.1.86). Catalysed by ketol-acid reductoisomerase: SVA_0735.
(9) (R)-2,3-Dihydroxy-3-methylpentanoate => (S)-3-Methyl-2-oxopentanoic acid. (R)-2,3-Dihydroxy-3-methylpentanoate <=> (S)-3-Methyl-2-oxopentanoic acid + H2O (R05070, EC 4.2.1.9). Catalysed by dihydroxy-acid dehydratase: SVA_2314.
(10) (S)-3-Methyl-2-oxopentanoic acid <=> L-Isoleucine. L-Isoleucine + 2-Oxoglutarate <=> (S)-3-Methyl-2-oxopentanoic acid + L-Glutamate (R02199, EC 2.6.1.42). Catalysed by branched-chain amino acid aminotransferase: SVA_3817.

[Lysine biosynthesis, succinyl-DAP pathway, aspartate => lysine (module M00016, complete in this genome)]
(1) L-Aspartate => 4-Phospho-L-aspartate. ATP + L-Aspartate <=> ADP + 4-Phospho-L-aspartate (R00480, EC 2.7.2.4). Catalysed by aspartate kinase: SVA_1452.
(2) 4-Phospho-L-aspartate => L-Aspartate 4-semialdehyde. L-Aspartate 4-semialdehyde + Orthophosphate + NADP+ <=> 4-Phospho-L-aspartate + NADPH + H+ (R02291, EC 1.2.1.11). Catalysed by aspartate-semialdehyde dehydrogenase: SVA_1290.
(3) L-Aspartate 4-semialdehyde => (2S,4S)-4-Hydroxy-2,3,4,5-tetrahydrodipicolinate. L-Aspartate 4-semialdehyde + Pyruvate <=> (2S,4S)-4-Hydroxy-2,3,4,5-tetrahydrodipicolinate + H2O (R10147, EC 4.3.3.7). Catalysed by 4-hydroxy-tetrahydrodipicolinate synthase: SVA_2956.
(4) (2S,4S)-4-Hydroxy-2,3,4,5-tetrahydrodipicolinate => 2,3,4,5-Tetrahydrodipicolinate. 2,3,4,5-Tetrahydrodipicolinate + NAD+ + H2O <=> (2S,4S)-4-Hydroxy-2,3,4,5-tetrahydrodipicolinate + NADH + H+ (R04198, EC 1.17.1.8). Catalysed by 4-hydroxy-tetrahydrodipicolinate reductase: SVA_2432. Alternatively: 2,3,4,5-Tetrahydrodipicolinate + NADP+ + H2O <=> (2S,4S)-4-Hydroxy-2,3,4,5-tetrahydrodipicolinate + NADPH + H+ (R04199, EC 1.17.1.8). Catalysed by 4-hydroxy-tetrahydrodipicolinate reductase: SVA_2432.
(5) 2,3,4,5-Tetrahydrodipicolinate => N-Succinyl-2-L-amino-6-oxoheptanedioate. Succinyl-CoA + 2,3,4,5-Tetrahydrodipicolinate + H2O <=> CoA + N-Succinyl-2-L-amino-6-oxoheptanedioate (R04365, EC 2.3.1.117). Catalysed by 2,3,4,5-tetrahydropyridine-2,6-dicarboxylate N-succinyltransferase: SVA_1909.
(6) N-Succinyl-2-L-amino-6-oxoheptanedioate => N-Succinyl-LL-2,6-diaminoheptanedioate. N-Succinyl-LL-2,6-diaminoheptanedioate + 2-Oxoglutarate <=> N-Succinyl-2-L-amino-6-oxoheptanedioate + L-Glutamate (R04475, EC 2.6.1.17). Catalysed by acetylornithine/N-succinyldiaminopimelate aminotransferase: SVA_2893.
(7) N-Succinyl-LL-2,6-diaminoheptanedioate => LL-2,6-Diaminoheptanedioate. N-Succinyl-LL-2,6-diaminoheptanedioate + H2O <=> Succinate + LL-2,6-Diaminoheptanedioate (R02734, EC 3.5.1.18). Catalysed by succinyl-diaminopimelate desuccinylase: SVA_1910.
(8) LL-2,6-Diaminoheptanedioate <=> meso-2,6-Diaminoheptanedioate (R02735, EC 5.1.1.7). Catalysed by diaminopimelate epimerase: SVA_0518.
(9) meso-2,6-Diaminoheptanedioate => L-Lysine. meso-2,6-Diaminoheptanedioate <=> L-Lysine + CO2 (R00451, EC 4.1.1.20). Catalysed by diaminopimelate decarboxylase: SVA_0514.

[Histidine biosynthesis, PRPP => histidine (module M00026, complete in this genome)]
(1) 5-Phospho-alpha-D-ribose 1-diphosphate => 1-(5-Phospho-D-ribosyl)-ATP. 1-(5-Phospho-D-ribosyl)-ATP + Diphosphate <=> ATP + 5-Phospho-alpha-D-ribose 1-diphosphate (R01071, EC 2.4.2.17). Catalysed by ATP phosphoribosyltransferase: SVA_0660; ATP phosphoribosyltransferase regulatory subunit: SVA_1923.
(2) 1-(5-Phospho-D-ribosyl)-ATP => Phosphoribosyl-AMP. 1-(5-Phospho-D-ribosyl)-ATP + H2O <=> Phosphoribosyl-AMP + Diphosphate (R04035, EC 3.6.1.31). Catalysed by phosphoribosyl-ATP pyrophosphohydrolase: SVA_0668.
(3) Phosphoribosyl-AMP => 5-(5-Phospho-D-ribosylaminoformimino)-1-(5-phosphoribosyl)-imidazole-4-carboxamide. Phosphoribosyl-AMP + H2O <=> 5-(5-Phospho-D-ribosylaminoformimino)-1-(5-phosphoribosyl)-imidazole-4-carboxamide (R04037, EC 3.5.4.19). Catalysed by phosphoribosyl-AMP cyclohydrolase: SVA_0667.
(4) 5-(5-Phospho-D-ribosylaminoformimino)-1-(5-phosphoribosyl)-imidazole-4-carboxamide <=> N-(5'-Phospho-D-1'-ribulosylformimino)-5-amino-1-(5''-phospho-D-ribosyl)-4-imidazolecarboxamide (R04640, EC 5.3.1.16). Catalysed by phosphoribosylformimino-5-aminoimidazole carboxamide ribotide isomerase: SVA_0665.
(5) N-(5'-Phospho-D-1'-ribulosylformimino)-5-amino-1-(5''-phospho-D-ribosyl)-4-imidazolecarboxamide => D-erythro-1-(Imidazol-4-yl)glycerol 3-phosphate. N-(5'-Phospho-D-1'-ribulosylformimino)-5-amino-1-(5''-phospho-D-ribosyl)-4-imidazolecarboxamide + L-Glutamine <=> D-erythro-1-(Imidazol-4-yl)glycerol 3-phosphate + 1-(5'-Phosphoribosyl)-5-amino-4-imidazolecarboxamide + L-Glutamate (R04558, EC 4.3.2.10). Catalysed by imidazole glycerol-phosphate synthase subunit HisF: SVA_0666; imidazole glycerol-phosphate synthase subunit HisH: SVA_0664.
(6) D-erythro-1-(Imidazol-4-yl)glycerol 3-phosphate => 3-(Imidazol-4-yl)-2-oxopropyl phosphate. D-erythro-1-(Imidazol-4-yl)glycerol 3-phosphate <=> 3-(Imidazol-4-yl)-2-oxopropyl phosphate + H2O (R03457, EC 4.2.1.19). Catalysed by imidazoleglycerol-phosphate dehydratase: SVA_0663.
(7) 3-(Imidazol-4-yl)-2-oxopropyl phosphate => L-Histidinol phosphate. L-Histidinol phosphate + 2-Oxoglutarate <=> 3-(Imidazol-4-yl)-2-oxopropyl phosphate + L-Glutamate (R03243, EC 2.6.1.9). Catalysed by histidinol-phosphate aminotransferase: SVA_0662, SVA_2073.
(8) L-Histidinol phosphate => L-Histidinol. L-Histidinol phosphate + H2O <=> L-Histidinol + Orthophosphate (R03013, EC 3.1.3.15). Catalysed by histidinol-phosphatase: SVA_0304.
(9) L-Histidinol => L-Histidinal. L-Histidinol + NAD+ <=> L-Histidinal + NADH + H+ (R03012, EC 1.1.1.23). Catalysed by histidinol dehydrogenase: SVA_0661.
(10) L-Histidinal => L-Histidine. L-Histidinal + H2O + NAD+ <=> L-Histidine + NADH + H+ (R01163, EC 1.1.1.23). Catalysed by histidinol dehydrogenase: SVA_0661.

[Shikimate pathway, phosphoenolpyruvate + erythrose-4P => chorismate (module M00022, complete in this genome)]
(1) Phosphoenolpyruvate + D-Erythrose 4-phosphate => 2-Dehydro-3-deoxy-D-arabino-heptonate 7-phosphate. Phosphoenolpyruvate + D-Erythrose 4-phosphate + H2O <=> 2-Dehydro-3-deoxy-D-arabino-heptonate 7-phosphate + Orthophosphate (R01826, EC 2.5.1.54). Catalysed by 3-deoxy-7-phosphoheptulonate synthase: SVA_1081; 3-deoxy-7-phosphoheptulonate synthase: SVA_2363.
(2) 2-Dehydro-3-deoxy-D-arabino-heptonate 7-phosphate => 3-Dehydroquinate. 2-Dehydro-3-deoxy-D-arabino-heptonate 7-phosphate <=> 3-Dehydroquinate + Orthophosphate (R03083, EC 4.2.3.4). Catalysed by 3-dehydroquinate synthase: SVA_0055, SVA_3731.
(3) 3-Dehydroquinate => 3-Dehydroshikimate. 3-Dehydroquinate <=> 3-Dehydroshikimate + H2O (R03084, EC 4.2.1.10). Catalysed by 3-dehydroquinate dehydratase II: SVA_3825.
(4) 3-Dehydroshikimate => Shikimate. Shikimate + NADP+ <=> 3-Dehydroshikimate + NADPH + H+ (R02413, EC 1.1.1.25). Catalysed by shikimate dehydrogenase: SVA_0126.
(5) Shikimate => Shikimate 3-phosphate. ATP + Shikimate <=> ADP + Shikimate 3-phosphate (R02412, EC 2.7.1.71). Catalysed by shikimate kinase: SVA_0054.
(6) Shikimate 3-phosphate => 5-O-(1-Carboxyvinyl)-3-phosphoshikimate. Phosphoenolpyruvate + Shikimate 3-phosphate <=> Orthophosphate + 5-O-(1-Carboxyvinyl)-3-phosphoshikimate (R03460, EC 2.5.1.19). Catalysed by 3-phosphoshikimate 1-carboxyvinyltransferase: SVA_2071.
(7) 5-O-(1-Carboxyvinyl)-3-phosphoshikimate => Chorismate. 5-O-(1-Carboxyvinyl)-3-phosphoshikimate <=> Chorismate + Orthophosphate (R01714, EC 4.2.3.5). Catalysed by chorismate synthase: SVA_1284.

[Tryptophan biosynthesis, chorismate => tryptophan (module M00023, complete in this genome)]
(1) Chorismate => Anthranilate. Chorismate + Ammonia <=> Anthranilate + Pyruvate + H2O (R00985, EC 4.1.3.27). Catalysed by anthranilate synthase component I: SVA_3424; anthranilate synthase component II: SVA_3423. Alternatively: Chorismate + L-Glutamine <=> Anthranilate + Pyruvate + L-Glutamate (R00986, EC 4.1.3.27). Catalysed by anthranilate synthase component I: SVA_3424; anthranilate synthase component II: SVA_3423.
(2) Anthranilate => N-(5-Phospho-D-ribosyl)anthranilate. N-(5-Phospho-D-ribosyl)anthranilate + Diphosphate <=> Anthranilate + 5-Phospho-alpha-D-ribose 1-diphosphate (R01073, EC 2.4.2.18). Catalysed by anthranilate phosphoribosyltransferase: SVA_3422.
(3) N-(5-Phospho-D-ribosyl)anthranilate <=> 1-(2-Carboxyphenylamino)-1-deoxy-D-ribulose 5-phosphate (R03509, EC 5.3.1.24). Catalysed by phosphoribosylanthranilate isomerase: SVA_0718.
(4) 1-(2-Carboxyphenylamino)-1-deoxy-D-ribulose 5-phosphate => Indoleglycerol phosphate. 1-(2-Carboxyphenylamino)-1-deoxy-D-ribulose 5-phosphate <=> Indoleglycerol phosphate + CO2 + H2O (R03508, EC 4.1.1.48). Catalysed by indole-3-glycerol phosphate synthase: SVA_3421.
(5) Indoleglycerol phosphate => L-Tryptophan. L-Serine + Indoleglycerol phosphate <=> L-Tryptophan + D-Glyceraldehyde 3-phosphate + H2O (R02722, EC 4.2.1.20). Catalysed by tryptophan synthase alpha chain: SVA_0720; tryptophan synthase beta chain: SVA_0719; tryptophan synthase beta chain: SVA_0283.

[Glycolysis, core module involving three-carbon compounds (module M00002, complete in this genome)]
(1) Glycerone phosphate <=> D-Glyceraldehyde 3-phosphate. D-Glyceraldehyde 3-phosphate <=> Glycerone phosphate (R01015, EC 5.3.1.1). Catalysed by triosephosphate isomerase (TIM): SVA_2421.
(2) D-Glyceraldehyde 3-phosphate <=> 3-Phospho-D-glyceroyl phosphate. D-Glyceraldehyde 3-phosphate + Orthophosphate + NAD+ <=> 3-Phospho-D-glyceroyl phosphate + NADH + H+ (R01061, EC 1.2.1.12). Catalysed by glyceraldehyde 3-phosphate dehydrogenase (phosphorylating): SVA_3484.
(3) 3-Phospho-D-glyceroyl phosphate <=> 3-Phospho-D-glycerate. ATP + 3-Phospho-D-glycerate <=> ADP + 3-Phospho-D-glyceroyl phosphate (R01512, EC 2.7.2.3). Catalysed by phosphoglycerate kinase: SVA_3483.
(4) 3-Phospho-D-glycerate <=> 2-Phospho-D-glycerate. 2-Phospho-D-glycerate <=> 3-Phospho-D-glycerate (R01518, EC 5.4.2.11, 5.4.2.12). Catalysed by 2,3-bisphosphoglycerate-dependent phosphoglycerate mutase: SVA_2458; 2,3-bisphosphoglycerate-independent phosphoglycerate mutase: SVA_0416.
(5) 2-Phospho-D-glycerate <=> Phosphoenolpyruvate. 2-Phospho-D-glycerate <=> Phosphoenolpyruvate + H2O (R00658, EC 4.2.1.11). Catalysed by enolase 1/2/3: SVA_1648.
(6) Phosphoenolpyruvate => Pyruvate. ATP + Pyruvate <=> ADP + Phosphoenolpyruvate (R00200, EC 2.7.1.40). Catalysed by pyruvate kinase: SVA_3482.

[Ornithine biosynthesis, glutamate => ornithine (module M00028, complete in this genome)]
(1) L-Glutamate => N-Acetyl-L-glutamate. Acetyl-CoA + L-Glutamate <=> CoA + N-Acetyl-L-glutamate (R00259, EC 2.3.1.1). Catalysed by amino-acid N-acetyltransferase: SVA_2440; glutamate N-acetyltransferase / amino-acid N-acetyltransferase: SVA_0705.
(2) N-Acetyl-L-glutamate => N-Acetyl-L-glutamate 5-phosphate. ATP + N-Acetyl-L-glutamate <=> ADP + N-Acetyl-L-glutamate 5-phosphate (R02649, EC 2.7.2.8). Catalysed by acetylglutamate kinase: SVA_0563.
(3) N-Acetyl-L-glutamate 5-phosphate => N-Acetyl-L-glutamate 5-semialdehyde. N-Acetyl-L-glutamate 5-semialdehyde + Orthophosphate + NADP+ <=> N-Acetyl-L-glutamate 5-phosphate + NADPH + H+ (R03443, EC 1.2.1.38). Catalysed by N-acetyl-gamma-glutamyl-phosphate reductase: SVA_3412.
(4) N-Acetyl-L-glutamate 5-semialdehyde => N-Acetylornithine. N-Acetylornithine + 2-Oxoglutarate <=> N-Acetyl-L-glutamate 5-semialdehyde + L-Glutamate (R02283, EC 2.6.1.11). Catalysed by acetylornithine/N-succinyldiaminopimelate aminotransferase: SVA_2893.
(5) N-Acetylornithine => L-Ornithine. N-Acetylornithine + L-Glutamate <=> L-Ornithine + N-Acetyl-L-glutamate (R02282, EC 2.3.1.35). Catalysed by glutamate N-acetyltransferase / amino-acid N-acetyltransferase: SVA_0705.

[Pentose phosphate pathway, non-oxidative phase, fructose-6P => ribose-5P (module M00007, complete in this genome)]
(1) D-Fructose 6-phosphate + D-Glyceraldehyde 3-phosphate <=> D-Erythrose 4-phosphate + D-Xylulose 5-phosphate (R01067, EC 2.2.1.1). Catalysed by transketolase: SVA_3212, SVA_3485.
(2) D-Erythrose 4-phosphate + D-Fructose 6-phosphate <=> Sedoheptulose 7-phosphate + D-Glyceraldehyde 3-phosphate. Sedoheptulose 7-phosphate + D-Glyceraldehyde 3-phosphate <=> D-Erythrose 4-phosphate + D-Fructose 6-phosphate (R08575, EC 2.2.1.2). Catalysed by transaldolase: SVA_2741.
(3) Sedoheptulose 7-phosphate + D-Glyceraldehyde 3-phosphate <=> D-Ribose 5-phosphate + D-Xylulose 5-phosphate (R01641, EC 2.2.1.1). Catalysed by transketolase: SVA_3212, SVA_3485.
(4) D-Xylulose 5-phosphate <=> D-Ribulose 5-phosphate. D-Ribulose 5-phosphate <=> D-Xylulose 5-phosphate (R01529, EC 5.1.3.1). Catalysed by ribulose-phosphate 3-epimerase: SVA_3426.
(5) D-Ribulose 5-phosphate <=> D-Ribose 5-phosphate. D-Ribose 5-phosphate <=> D-Ribulose 5-phosphate (R01056, EC 5.3.1.6). Catalysed by ribose 5-phosphate isomerase A: SVA_3662.

[Citrate cycle, first carbon oxidation, oxaloacetate => 2-oxoglutarate (module M00010, complete in this genome)]
(1) Oxaloacetate + Acetyl-CoA => Citrate. Citrate + CoA <=> Acetyl-CoA + H2O + Oxaloacetate (R00351, EC 2.3.3.1, 2.3.3.5). Catalysed by citrate synthase: SVA_2367; 2-methylcitrate synthase: SVA_1373.
(2) Citrate => Isocitrate. Citrate <=> cis-Aconitate + H2O (R01325, EC 4.2.1.3). Catalysed by aconitate hydratase: SVA_2546, SVA_3378. Then: Isocitrate <=> cis-Aconitate + H2O (R01900, EC 4.2.1.3). Catalysed by aconitate hydratase: SVA_2546, SVA_3378. Alternatively: Citrate <=> Isocitrate (R01324, EC 4.2.1.3). Catalysed by aconitate hydratase: SVA_2546, SVA_3378.
(3) Isocitrate => 2-Oxoglutarate. Isocitrate + NADP+ <=> Oxalosuccinate + NADPH + H+ (R01899, EC 1.1.1.42). Catalysed by isocitrate dehydrogenase: SVA_2255. Then: Oxalosuccinate <=> 2-Oxoglutarate + CO2 (R00268, EC 1.1.1.42). Catalysed by isocitrate dehydrogenase: SVA_2255. Alternatively: Isocitrate + NADP+ <=> 2-Oxoglutarate + CO2 + NADPH + H+ (R00267, EC 1.1.1.42). Catalysed by isocitrate dehydrogenase: SVA_2255.

[Proline biosynthesis, glutamate => proline (module M00015, complete in this genome)]
(1) L-Glutamate => L-Glutamyl 5-phosphate. ATP + L-Glutamate <=> ADP + L-Glutamyl 5-phosphate (R00239, EC 2.7.2.11). Catalysed by glutamate 5-kinase: SVA_1115.
(2) L-Glutamyl 5-phosphate => L-Glutamate 5-semialdehyde. L-Glutamate 5-semialdehyde + Orthophosphate + NADP+ <=> L-Glutamyl 5-phosphate + NADPH + H+ (R03313, EC 1.2.1.41). Catalysed by glutamate-5-semialdehyde dehydrogenase: SVA_0602.
(3) L-Glutamate 5-semialdehyde => (S)-1-Pyrroline-5-carboxylate. L-Glutamate 5-semialdehyde <=> (S)-1-Pyrroline-5-carboxylate + H2O (R03314). Non-enzymatic.
(4) (S)-1-Pyrroline-5-carboxylate => L-Proline. L-Proline + NADP+ <=> (S)-1-Pyrroline-5-carboxylate + NADPH + H+ (R01251, EC 1.5.1.2). Catalysed by pyrroline-5-carboxylate reductase: SVA_3540.

[Arginine biosynthesis, ornithine => arginine (module M00844, complete in this genome)]
(1) Carbamoyl phosphate + L-Ornithine => L-Citrulline. Carbamoyl phosphate + L-Ornithine <=> Orthophosphate + L-Citrulline (R01398, EC 2.1.3.3). Catalysed by ornithine carbamoyltransferase: SVA_2894.
(2) L-Citrulline + L-Aspartate => N-(L-Arginino)succinate. ATP + L-Citrulline + L-Aspartate <=> AMP + Diphosphate + N-(L-Arginino)succinate (R01954, EC 6.3.4.5). Catalysed by argininosuccinate synthase: SVA_2876.
(3) N-(L-Arginino)succinate => L-Arginine + Fumarate. N-(L-Arginino)succinate <=> Fumarate + L-Arginine (R01086, EC 4.3.2.1). Catalysed by argininosuccinate lyase: SVA_0507.

[Methionine biosynthesis, aspartate => homoserine => methionine (module M00017, partly present)]
(1) L-Aspartate => 4-Phospho-L-aspartate. Reaction R00480 (SVA_1452), as in step 1 of module M00016.
(2) 4-Phospho-L-aspartate => L-Aspartate 4-semialdehyde. Reaction R02291 (SVA_1290), as in step 2 of module M00016.
(3) L-Aspartate 4-semialdehyde => L-Homoserine. L-Homoserine + NAD+ <=> L-Aspartate 4-semialdehyde + NADH + H+ (R01773, EC 1.1.1.3). Catalysed by homoserine dehydrogenase: SVA_1698. Alternatively: L-Homoserine + NADP+ <=> L-Aspartate 4-semialdehyde + NADPH + H+ (R01775, EC 1.1.1.3). Catalysed by homoserine dehydrogenase: SVA_1698.
(4) L-Homoserine => O-Succinyl-L-homoserine. Succinyl-CoA + L-Homoserine <=> CoA + O-Succinyl-L-homoserine (R01777, EC 2.3.1.46). Catalysed by homoserine O-succinyltransferase/O-acetyltransferase: SVA_3773.
(5) O-Succinyl-L-homoserine => L-Cystathionine. Reaction R03260. No gene is listed for this step.
(6) From the product of step 3: L-Homoserine => O-Phospho-L-homoserine. Reaction R01771. No gene is listed for this step.
(7) O-Phospho-L-homoserine => L-Cystathionine. Reaction R13363. No gene is listed for this step.
(8) L-Cystathionine => L-Homocysteine. Reaction R01286. No gene is listed for this step.
(9) L-Homocysteine => L-Methionine. 5-Methyltetrahydrofolate + L-Homocysteine <=> Tetrahydrofolate + L-Methionine (R00946, EC 2.1.1.13). Catalysed by 5-methyltetrahydrofolate--homocysteine methyltransferase: SVA_1277.

[Tyrosine biosynthesis, chorismate => HPP => tyrosine (module M00025, partly present)]
(1) Chorismate <=> Prephenate (R01715, EC 5.4.99.5). Catalysed by chorismate mutase / prephenate dehydratase: SVA_2074.
(2) Prephenate => 3-(4-Hydroxyphenyl)pyruvate. Prephenate + NAD+ <=> 3-(4-Hydroxyphenyl)pyruvate + CO2 + NADH + H+ (R01728, EC 1.3.1.12). Catalysed by prephenate dehydrogenase: SVA_2072.
(3) 3-(4-Hydroxyphenyl)pyruvate => L-Tyrosine. L-Tyrosine + 2-Oxoglutarate <=> 3-(4-Hydroxyphenyl)pyruvate + L-Glutamate (R00734, EC 2.6.1.1, 2.6.1.9). Catalysed by aspartate aminotransferase: SVA_1679; histidinol-phosphate aminotransferase: SVA_0662, SVA_2073.

[Isoleucine biosynthesis, pyruvate => 2-oxobutanoate (module M00535, partly present)]
(1) Pyruvate => (R)-2-Methylmalate. Reaction R07399. No gene is listed for this step.
(2) (R)-2-Methylmalate => 2-Methylmaleate. (R)-2-Methylmalate <=> 2-Methylmaleate + H2O (R03896, EC 4.2.1.35). Catalysed by 3-isopropylmalate/(R)-2-methylmalate dehydratase large subunit: SVA_1287; 3-isopropylmalate/(R)-2-methylmalate dehydratase small subunit: SVA_1288.
(3) 2-Methylmaleate => D-erythro-3-Methylmalate. 2-Methylmaleate + H2O <=> D-erythro-3-Methylmalate (R03898, EC 4.2.1.35). Catalysed by 3-isopropylmalate/(R)-2-methylmalate dehydratase large subunit: SVA_1287; 3-isopropylmalate/(R)-2-methylmalate dehydratase small subunit: SVA_1288.
(4) D-erythro-3-Methylmalate => 2-Oxobutanoate. 2-Oxobutanoate + CO2 + NADH + H+ <=> D-erythro-3-Methylmalate + NAD+ (R00994, EC 1.1.1.85). Catalysed by 3-isopropylmalate dehydrogenase: SVA_1289.

[Serine biosynthesis, glycerate-3P => serine (module M00020, partly present)]
(1) 3-Phospho-D-glycerate <=> 3-Phosphonooxypyruvate. 3-Phospho-D-glycerate + NAD+ <=> 3-Phosphonooxypyruvate + NADH + H+ (R01513, EC 1.1.1.95). Catalysed by D-3-phosphoglycerate dehydrogenase / 2-oxoglutarate reductase: SVA_2075.
(2) 3-Phosphonooxypyruvate <=> O-Phospho-L-serine. O-Phospho-L-serine + 2-Oxoglutarate <=> 3-Phosphonooxypyruvate + L-Glutamate (R04173, EC 2.6.1.52). Catalysed by phosphoserine aminotransferase: SVA_2076.
(3) O-Phospho-L-serine => L-Serine. Reaction R00582. No gene is listed for this step.

[Formaldehyde assimilation, ribulose monophosphate pathway (module M00345, partly present)]
(1) D-Ribulose 5-phosphate + Formaldehyde <=> D-arabino-Hex-3-ulose 6-phosphate. Reaction R05338. No gene is listed for this step.
(2) D-arabino-Hex-3-ulose 6-phosphate <=> D-Fructose 6-phosphate. Reaction R05339. No gene is listed for this step.
(3) D-Fructose 6-phosphate <=> D-Fructose 1,6-bisphosphate. ATP + D-Fructose 6-phosphate <=> ADP + D-Fructose 1,6-bisphosphate (R00756, EC 2.7.1.11). Catalysed by ATP-dependent phosphofructokinase / diphosphate-dependent phosphofructokinase: SVA_0376.
(4) D-Fructose 1,6-bisphosphate <=> D-Glyceraldehyde 3-phosphate. D-Fructose 1,6-bisphosphate <=> Glycerone phosphate + D-Glyceraldehyde 3-phosphate (R01068, EC 4.1.2.13). Catalysed by fructose-bisphosphate aldolase, class I: SVA_3481; fructose-bisphosphate aldolase, class II: SVA_3455, SVA_3480.

[Further reactions]
- L-Threonine => 2-Oxobutanoate. L-Threonine <=> 2-Oxobutanoate + Ammonia (R00996, EC 4.3.1.19). Catalysed by threonine dehydratase: SVA_1945, SVA_3661.
- L-Methionine => S-Adenosyl-L-methionine. Orthophosphate + Diphosphate + S-Adenosyl-L-methionine <=> ATP + L-Methionine + H2O (R00177, EC 2.5.1.6). Catalysed by S-adenosylmethionine synthetase: SVA_0009.
- L-Arginine => L-Ornithine + Urea. L-Arginine + H2O <=> L-Ornithine + Urea (R00551, EC 3.5.3.1). Catalysed by arginase: SVA_2624.
- O-Phospho-L-homoserine => L-Threonine. O-Phospho-L-homoserine + H2O <=> L-Threonine + Orthophosphate (R01466, EC 4.2.3.1). Catalysed by threonine synthase: SVA_1699.
- Prephenate => Phenylpyruvate. Prephenate <=> Phenylpyruvate + H2O + CO2 (R01373, EC 4.2.1.51). Catalysed by chorismate mutase / prephenate dehydratase: SVA_2074.
- Phenylpyruvate => L-Phenylalanine. L-Phenylalanine + 2-Oxoglutarate <=> Phenylpyruvate + L-Glutamate (R00694, EC 2.6.1.1, 2.6.1.9). Catalysed by aspartate aminotransferase: SVA_1679; histidinol-phosphate aminotransferase: SVA_0662, SVA_2073.
- L-Arogenate => L-Phenylalanine. L-Arogenate <=> L-Phenylalanine + H2O + CO2 (R00691, EC 4.2.1.51). Catalysed by chorismate mutase / prephenate dehydratase: SVA_2074.
- L-Serine => O-Acetyl-L-serine. L-Serine + Acetyl-CoA <=> O-Acetyl-L-serine + CoA (R00586, EC 2.3.1.30). Catalysed by serine O-acetyltransferase: SVA_1570.
- D-Ribose 5-phosphate => 5-Phospho-alpha-D-ribose 1-diphosphate. ATP + D-Ribose 5-phosphate <=> AMP + 5-Phospho-alpha-D-ribose 1-diphosphate (R01049, EC 2.7.6.1). Catalysed by ribose-phosphate pyrophosphokinase: SVA_0576, SVA_2970.
- Pyruvate => Oxaloacetate. ATP + Pyruvate + HCO3- <=> ADP + Orthophosphate + Oxaloacetate (R00344, EC 6.4.1.1). Catalysed by pyruvate carboxylase subunit A: SVA_1884; pyruvate carboxylase subunit B: SVA_1885.
- 3-Methyl-2-oxobutanoic acid => alpha-Isopropylmalate. alpha-Isopropylmalate + CoA <=> Acetyl-CoA + 3-Methyl-2-oxobutanoic acid + H2O (R01213, EC 2.3.3.13). Catalysed by 2-isopropylmalate synthase: SVA_0738.
- alpha-Isopropylmalate => (2R,3S)-3-Isopropylmalate. (2R,3S)-3-Isopropylmalate <=> alpha-Isopropylmalate (R10170, EC 4.2.1.33). Catalysed by 3-isopropylmalate/(R)-2-methylmalate dehydratase large subunit: SVA_1287; 3-isopropylmalate/(R)-2-methylmalate dehydratase small subunit: SVA_1288.
- (2R,3S)-3-Isopropylmalate => 4-Methyl-2-oxopentanoate. (2R,3S)-3-Isopropylmalate + NAD+ <=> 4-Methyl-2-oxopentanoate + CO2 + NADH + H+ (R10052, EC 1.1.1.85). Catalysed by 3-isopropylmalate dehydrogenase: SVA_1289.
- L-Aspartate <=> Oxaloacetate. L-Aspartate + 2-Oxoglutarate <=> Oxaloacetate + L-Glutamate (R00355, EC 2.6.1.1). Catalysed by aspartate aminotransferase: SVA_1679.
- L-Aspartate => L-Asparagine. ATP + L-Aspartate + L-Glutamine + H2O <=> AMP + Diphosphate + L-Asparagine + L-Glutamate (R00578, EC 6.3.5.4). Catalysed by asparagine synthase (glutamine-hydrolysing): SVA_1336, SVA_1533, SVA_1537, SVA_1545, SVA_2045.
- L-Glutamate => L-Glutamine. ATP + L-Glutamate + Ammonia <=> ADP + Orthophosphate + L-Glutamine (R00253, EC 6.3.1.2). Catalysed by glutamine synthetase: SVA_2960, SVA_3621.
- L-Glutamine => L-Glutamate. 2 L-Glutamate + NADP+ <=> L-Glutamine + 2-Oxoglutarate + NADPH + H+ (R00114, EC 1.4.1.13). Catalysed by glutamate synthase (NADPH) large chain: SVA_0057; glutamate synthase (NADPH) small chain: SVA_0058, SVA_2724.
- Glycine <=> L-Serine. 5,10-Methylenetetrahydrofolate + Glycine + H2O <=> Tetrahydrofolate + L-Serine (R00945, EC 2.1.2.1). Catalysed by glycine hydroxymethyltransferase: SVA_2110.
- L-Serine => Pyruvate. L-Serine <=> Pyruvate + Ammonia (R00220, EC 4.3.1.19). Catalysed by threonine dehydratase: SVA_1945, SVA_3661.
- (S)-1-Pyrroline-5-carboxylate => L-Proline. L-Proline + NAD+ <=> (S)-1-Pyrroline-5-carboxylate + NADH + H+ (R01248, EC 1.5.1.2). Catalysed by pyrroline-5-carboxylate reductase: SVA_3540.
- O-Acetyl-L-serine => S-Sulfo-L-cysteine. O-Acetyl-L-serine + Thiosulfate <=> S-Sulfo-L-cysteine + Acetate (R03132, EC 2.5.1.144). Catalysed by S-sulfo-L-cysteine synthase (O-acetyl-L-serine-dependent): SVA_1702.
- L-Histidinol => L-Histidine. L-Histidinol + 2 NAD+ + H2O <=> L-Histidine + 2 NADH + 2 H+ (R01158, EC 1.1.1.23). Catalysed by histidinol dehydrogenase: SVA_0661.
- L-Leucine <=> 4-Methyl-2-oxopentanoate. L-Leucine + 2-Oxoglutarate <=> 4-Methyl-2-oxopentanoate + L-Glutamate (R01090, EC 2.6.1.42). Catalysed by branched-chain amino acid aminotransferase: SVA_3817.

[Modules complete in this genome]
- Valine/isoleucine biosynthesis, pyruvate => valine / 2-oxobutanoate => isoleucine (M00019)
- Shikimate pathway, phosphoenolpyruvate + erythrose-4P => chorismate (M00022)
- Tryptophan biosynthesis, chorismate => tryptophan (M00023)
- Histidine biosynthesis, PRPP => histidine (M00026)
- Ornithine biosynthesis, glutamate => ornithine (M00028)
- Citrate cycle, first carbon oxidation, oxaloacetate => 2-oxoglutarate (M00010)
- Glycolysis, core module involving three-carbon compounds (M00002)
- PRPP biosynthesis, ribose-5P => PRPP (M00005)
- Pentose phosphate pathway, non-oxidative phase, fructose-6P => ribose-5P (M00007)
- Proline biosynthesis, glutamate => proline (M00015)
- Lysine biosynthesis, succinyl-DAP pathway, aspartate => lysine (M00016)
- Isoleucine biosynthesis, threonine => 2-oxobutanoate => isoleucine (M00570)
- Leucine biosynthesis, 2-oxoisovalerate => 2-oxoisocaproate (M00432)
- Arginine biosynthesis, ornithine => arginine (M00844)
